Path2Models BMID000000142792: genome-scale metabolic model of Chlamydia trachomatis L1/224
Generated automatically from KEGG and MetaCyc with the SuBliMinaL Toolbox for the Path2Models project (PMID 24180668). The file also holds 915 placeholder transport steps without genes, one for each metabolite, which are not listed.

The model has 818 reactions, 1770 metabolites and 453 genes. Metabolites by compartment: intracellular 869, extracellular 868, biomass 33.
The model assigns no subsystems; reactions are grouped by the KEGG pathway of their KEGG reaction, so a group may be only a fragment of its pathway. Arrows are two-way because the pipeline did not curate directions.

Subsystems (reactions, genes):
- Reactions with no subsystem: 364, 152
- Purine metabolism: 48, 38
- Pyrimidine metabolism: 45, 36
- Fatty acid biosynthesis: 43, 11
- Glycolysis / Gluconeogenesis: 27, 31
- Aminoacyl-tRNA biosynthesis: 26, 42
- Pyruvate metabolism: 23, 26
- Citrate cycle (TCA cycle): 21, 20
- One carbon pool by folate: 21, 8
- Carbon fixation in photosynthetic organisms: 17, 19
- Phenylalanine, tyrosine and tryptophan biosynthesis: 17, 18
- Pentose phosphate pathway: 15, 19
- Carbon fixation pathways in prokaryotes: 15, 22
- Terpenoid backbone biosynthesis: 15, 18
- Valine, leucine and isoleucine degradation: 14, 10
- Peptidoglycan biosynthesis: 13, 15
- Folate biosynthesis: 13, 6
- Biotin metabolism: 13, 7
- Porphyrin and chlorophyll metabolism: 13, 20
- Methane metabolism: 12, 15
- Ubiquinone and other terpenoid-quinone biosynthesis: 12, 4
- Lysine biosynthesis: 12, 16
- Glycerophospholipid metabolism: 12, 21
- Lipopolysaccharide biosynthesis: 12, 16
- Amino sugar and nucleotide sugar metabolism: 11, 16
- Glycine, serine and threonine metabolism: 10, 15
- Riboflavin metabolism: 10, 10
- Starch and sucrose metabolism: 9, 10
- Glyoxylate and dicarboxylate metabolism: 8, 5
- Biosynthesis of unsaturated fatty acids: 7, 4
- Valine, leucine and isoleucine biosynthesis: 7, 2
- Pantothenate and CoA biosynthesis: 7, 5
- Fructose and mannose metabolism: 6, 7
- Cysteine and methionine metabolism: 5, 6
- Selenocompound metabolism: 5, 3
- Sulfur metabolism: 5, 2
- Galactose metabolism: 5, 2
- Butanoate metabolism: 5, 7
- Glutathione metabolism: 4, 5
- Alanine, aspartate and glutamate metabolism: 4, 3
- Nicotinate and nicotinamide metabolism: 4, 2
- Lipoic acid metabolism: 4, 5
- Propanoate metabolism: 3, 6
- D-Glutamine and D-glutamate metabolism: 3, 3
- Thiamine metabolism: 3, 5
- Glucosinolate biosynthesis: 3, 1
- Lysine degradation: 2, 3
- Glycerolipid metabolism: 2, 7
- Monoterpenoid biosynthesis: 2, 0
- Inositol phosphate metabolism: 1, 2
- Pentose and glucuronate interconversions: 1, 2
- Cyanoamino acid metabolism: 1, 2
- Benzoxazinoid biosynthesis: 1, 2
- Tetracycline biosynthesis: 1, 4
- Aflatoxin biosynthesis: 1, 4
- Zeatin biosynthesis: 1, 1
- Biosynthesis of ansamycins: 1, 1
- Toluene degradation: 1, 1
- Arginine and proline metabolism: 1, 1
- Fatty acid elongation: 1, 0
- Phenylalanine metabolism: 1, 1
- Tropane, piperidine and pyridine alkaloid biosynthesis: 1, 1
- D-Alanine metabolism: 1, 1
- alpha-Linolenic acid metabolism: 1, 1

Biomass reaction BIOMASS_REACTION: glycine + L-tyrosine zwitterion + L-aspartate(1-) + L-lysinium(1+) + L-threonine zwitterion + L-isoleucine zwitterion + L-leucine zwitterion + L-valine zwitterion + L-argininium(1+) + L-asparagine zwitterion + glutamate(1-) + L-glutamine zwitterion + L-proline + L-histidine zwitterion + L-alanine zwitterion + L-serine + L-cysteine zwitterion + L-methionine zwitterion + L-phenylalanine + L-tryptophan zwitterion + AMP + GMP(3-) + CMP + UMP(2-) + dAMP + dGMP(2-) + dCMP(2-) + dTMP + glycogen + ATP => ADP + phosphate + biomass